One subsystem of AGORA2 Clostridium culturomicsense CL 6, a genome-scale metabolic model of Clostridium culturomicsense CL 6, version 2.01: 4 reactions and 8 genes.

reaction | equation | compartment | EC | gene rule | PMID
acyl-CoA dehydrogenase (butanoyl-CoA) | crotonoyl-CoA(4-) + H+ + NADH ⇌ Butanoyl-CoA + NAD+ | cytosol | 1.3.8.1 | Clostridium_culturomicsense_CL_6.RAST.CDS.3629 or Clostridium_culturomicsense_CL_6.RAST.CDS.1720 or Clostridium_culturomicsense_CL_6.RAST.CDS.2749 | -
butyrate---acetoacetate CoA-transferase | Acetoacetate + Butanoyl-CoA ⇌ Acetoacetyl-CoA + Butyrate | cytosol | 2.8.3.9 | Clostridium_culturomicsense_CL_6.RAST.CDS.1236 or Clostridium_culturomicsense_CL_6.RAST.CDS.1237 | -
acetoacetyl-CoA reductase | Acetoacetyl-CoA + H+ + NADPH ⇌ (S)-3-hydroxybutanoyl-CoA(4-) + NADP+ | cytosol | 1.1.1.36 | Clostridium_culturomicsense_CL_6.RAST.CDS.1717 | -
Butyrate kinase, reversible | ATP + Butyrate ⇌ ADP + Butanoyl phosphate | cytosol | 2.7.2.7 | Clostridium_culturomicsense_CL_6.RAST.CDS.1321 or Clostridium_culturomicsense_CL_6.RAST.CDS.1323 | -

Subsystem: Butanoate metabolism